One subsystem of filtered-Reactions.tbl (DriesClose/Validation-PaRMMoSaHN), a genome-scale metabolic model of an organism or community that the file does not name: 3 reactions and 2 genes.

1. Formate:NADP+ oxidoreductase, EC 1.17.1.10
   NADP + Formate => CO2 + NADPH  (cytosol)
   Genes: HFBJIN_19340

2. 5,10-methylenetetrahydrofolate:NADP+ oxidoreductase, EC 1.5.1.5
   NADP + 5-10-Methylenetetrahydrofolate <=> NADPH + 5-10-Methenyltetrahydrofolate  (cytosol)
   Genes: HFBJIN_08775

3. 5,10-Methenyltetrahydrofolate 5-hydrolase(decyclizing), EC 3.5.4.9
   H2O + 5-10-Methenyltetrahydrofolate <=> H+ + 10-Formyltetrahydrofolate  (cytosol)
   Genes: HFBJIN_08775

Genes: HFBJIN_19340, HFBJIN_08775

Subsystem: reductive acetyl coenzyme A pathway I (homoacetogenic bacteria)